One subsystem of EMBL GEMs Lactobacillus animalis KCTC 3501 DSM 20602, a genome-scale metabolic model of Lactobacillus animalis KCTC 3501 DSM 20602: 21 reactions and 9 genes.
The model file names no subsystems; reactions are grouped by the subsystem or pathway that their identifiers have in BiGG, VMH, KEGG or MetaCyc, so a group may be only a fragment of its pathway.

1. Homoserine O trans acetylase, EC 2.3.1.31
   Acetyl-CoA + L-Homoserine <-> CoA + O Acetyl L homoserine  (cytosol)
   Genes: WP_010690133.1

2. O acetylhomoserine  thiol  lyase, EC 2.5.1.49
   Hydrogen sulfide + O Acetyl L homoserine -> Acetate + H+ + L-Homocysteine  (cytosol)
   Genes: WP_010688144.1

3. Adenosylhomocysteinase, EC 3.3.1.1
   S-Adenosyl-L-homocysteine + H2O <-> Adenosine + L-Homocysteine  (cytosol)

4. Homocysteine S-methyltransferase, EC 2.1.1.10
   S-Adenosyl-L-methionine + L-Homocysteine -> S-Adenosyl-L-homocysteine + H+ + L-Methionine  (cytosol)
   Genes: WP_010688155.1

5. S-adenosylhomocysteine nucleosidase, EC 3.2.2.9
   S-Adenosyl-L-homocysteine + H2O -> Adenine + S-Ribosyl-L-homocysteine  (cytosol)
   Genes: WP_010688759.1

6. S-ribosylhomocysteine cleavage enzyme, EC 4.4.1.21
   S-Ribosyl-L-homocysteine -> 4,5-dihydroxy-2,3-pentanedione + L-Homocysteine  (cytosol)
   Genes: WP_010689289.1

7. 4,5-dihydroxy-2,3-pentanedione cyclization (spontaneous)
   4,5-dihydroxy-2,3-pentanedione -> (2R,4S)-2-methyl-2,4-dihydroxydihydrofuran-3-one  (cytosol)
   Genes: none (spontaneous)

8. (2R,4S)-2-methyl-2,3,3,4-tetrahydroxytetrahydrofuran synthesis (spontaneous)
   H2O + (2R,4S)-2-methyl-2,4-dihydroxydihydrofuran-3-one -> (2R,4S)-2-methyl-2,3,3,4-tetrahydroxytetrahydrofuran  (cytosol)
   Genes: none (spontaneous)

9. Methionine synthase, EC 2.1.1.13
   5-Methyltetrahydrofolate + L-Homocysteine -> H+ + L-Methionine + 5,6,7,8-Tetrahydrofolate  (cytosol)
   Genes: WP_010689806.1

10. Methionine adenosyltransferase, EC 2.5.1.6
   ATP + H2O + L-Methionine -> S-Adenosyl-L-methionine + Phosphate + Diphosphate  (cytosol)
   Genes: WP_010688553.1

11. Methionine oxidation (spontaneous)
   Hydrogen peroxide + L-Methionine -> H2O + L-Methionine Sulfoxide  (cytosol)
   Genes: none (spontaneous)

12. L-methionine-S-oxide reductase, EC 1.8.4.14
   L-Methionine Sulfoxide + Reduced thioredoxin -> H2O + L-Methionine + Oxidized thioredoxin  (cytosol)
   Genes: msrB

13. Methionine oxidation 2 (spontaneous)
   Hydrogen peroxide + L-Methionine -> H2O + L-methionine-R-sulfoxide  (cytosol)
   Genes: none (spontaneous)

14. L-methionine-R-sulfoxide reductase, EC 1.8.4.14
   L-methionine-R-sulfoxide + Reduced thioredoxin -> H2O + L-Methionine + Oxidized thioredoxin  (cytosol)
   Genes: msrB

15. Metb1, EC 2.5.1.48
   L-Cysteine + O Acetyl L homoserine -> Acetate + L-Cystathionine + H+  (cytosol)
   Genes: WP_010688144.1

16. Cystathionine g lyase, EC 4.4.1.1
   L-Cystathionine + H2O -> 2-Oxobutanoate + L-Cysteine + Ammonium  (cytosol)
   Genes: WP_010688144.1

17. O-succinylhomoserine lyase (L-cysteine), EC 2.5.1.48
   L-Cysteine + O-Succinyl-L-homoserine -> L-Cystathionine + H+ + Succinate  (cytosol)
   Genes: WP_010688144.1

18. Cystathionine b-lyase, EC 4.4.1.8
   L-Cystathionine + H2O -> L-Homocysteine + Ammonium + Pyruvate  (cytosol)
   Genes: WP_010688272.1

19. Homoserine O-succinyltransferase, EC 2.3.1.46
   L-Homoserine + Succinyl-CoA -> CoA + O-Succinyl-L-homoserine  (cytosol)
   Genes: WP_010690133.1

20. O-succinylhomoserine lyase (H2S), EC 2.5.1.48
   Hydrogen sulfide + O-Succinyl-L-homoserine -> H+ + L-Homocysteine + Succinate  (cytosol)
   Genes: WP_010688144.1

21. O succinylhomoserine lyase  elimination   reversible, EC 4.2.99.9
   H2O + O-Succinyl-L-homoserine -> 2-Oxobutanoate + H+ + Ammonium + Succinate  (cytosol)
   Genes: WP_010688144.1

Genes: WP_010688759.1, WP_010688144.1, WP_010688272.1, WP_010688155.1, WP_010690133.1, WP_010688553.1, WP_010689806.1, msrB, WP_010689289.1

Subsystem: Methionine Metabolism